Cardiolipin Biosynthesis CL(16:0/18:1(9Z)/18:0/22:5(4Z,7Z,10Z,13Z,16Z)) (SMP0206212)

Organism: Homo sapiens
Category: Metabolic

Description:
Cardiolipin (CL) is an important component of the inner mitochondrial membrane where it constitutes about 20% of the total lipid composition. It is essential for the optimal function of numerous enzymes that are involved in mitochondrial energy metabolism (Wikipedia). Cardiolipin biosynthesis occurs mainly in the mitochondria, but there also exists an alternative synthesis route for CDP-diacylglycerol that takes place in the endoplasmic reticulum. This second route may supplement this pathway. All membrane-localized enzymes are coloured dark green in the image. First, dihydroxyacetone phosphate (or glycerone phosphate) from glycolysis is used by the cytosolic enzyme glycerol-3-phosphate dehydrogenase [NAD(+)] to synthesize sn-glycerol 3-phosphate. Second, the mitochondrial outer membrane enzyme glycerol-3-phosphate acyltransferase esterifies an acyl-group to the sn-1 position of sn-glycerol 3-phosphate to form 1-acyl-sn-glycerol 3-phosphate (lysophosphatidic acid or LPA). Third, the enzyme 1-acyl-sn-glycerol-3-phosphate acyltransferase converts LPA into phosphatidic acid (PA or 1,2-diacyl-sn-glycerol 3-phosphate) by esterifying an acyl-group to the sn-2 position of the glycerol backbone. PA is then transferred to the inner mitochondrial membrane to continue cardiolipin synthesis. Fourth, magnesium-dependent phosphatidate cytidylyltransferase catalyzes the conversion of PA into CDP-diacylglycerol. Fifth, CDP-diacylglycerol--glycerol-3-phosphate 3-phosphatidyltransferase synthesizes phosphatidylglycerophosphate (PGP). Sixth, phosphatidylglycerophosphatase and protein-tyrosine phosphatase dephosphorylates PGP to form phosphatidylglycerol (PG). Last, cardiolipin synthase catalyzes the synthesis of cardiolipin by transferring a phosphatidyl group from a second CDP-diacylglycerol to PG. It requires a divalent metal cation cofactor.

Reactions among these elements:
1. Dihydroxyacetone phosphate + NADH => Glycerol 3-phosphate + NAD; enzyme: Glycerol-3-phosphate dehydrogenase [NAD(+)], cytoplasmic (GPD1)
2. LysoPA(16:0/0:0) + Oleoyl-CoA => PA(16:0/18:1(9Z)) + Coenzyme A; enzyme: 1-Acyl-sn-glycerol-3-phosphate acyltransferase epsilon (AGPAT5)
3. Cytidine triphosphate + PA(16:0/18:1(9Z)) => Pyrophosphate + CDP-DG(16:0/18:1(9Z)); enzyme: Phosphatidate cytidylyltransferase 2 (CDS2)
4. CDP-DG(16:0/18:1(9Z)) + Glycerol 3-phosphate => PGP(16:0/18:1(9Z)) + Cytidine monophosphate; enzyme: CDP-diacylglycerol--glycerol-3-phosphate 3-phosphatidyltransferase, mitochondrial (PGS1)

Proteins:
Glycerol-3-phosphate dehydrogenase [NAD(+)], cytoplasmic (GPD1, P21695); 1-Acyl-sn-glycerol-3-phosphate acyltransferase epsilon (AGPAT5, Q9NUQ2); Phosphatidate cytidylyltransferase 2 (CDS2, O95674); CDP-diacylglycerol--glycerol-3-phosphate 3-phosphatidyltransferase, mitochondrial (PGS1, Q32NB8); Phosphatidylglycerophosphatase and protein-tyrosine phosphatase 1 (PTPMT1, Q8WUK0); Cardiolipin synthase (CRLS1, Q9UJA2); Glycerol-3-phosphate acyltransferase

Genes in the diagram:
GPAM

Metabolites:
CDP-DG(16:0/18:1(9Z)); CDP-DG(18:0/22:5(4Z,7Z,10Z,13Z,16Z)); Coenzyme A; Cytidine monophosphate; Cytidine triphosphate; Dihydroxyacetone phosphate; Glycerol 3-phosphate; Hydrogen Ion; LysoPA(16:0/0:0); NAD; NADH; Oleoyl-CoA; PA(16:0/18:1(9Z)); PG(16:0/16:0); PGP(16:0/18:1(9Z)); Phosphate; Pyrophosphate; Water

References:
PMID 16678169, PMID 21173190, PMID 22409430, PMID 16460752, PMID 24549054, PMID 7772607, PMID 14702039, PMID 17974005